Transport, Inner Membrane in Enterococcus faecium DO
Subsystem of KBase model GCF_000174395.2, a genome-scale metabolic model of Enterococcus faecium DO. It holds 36 reactions and 97 genes.
The model file names no subsystems; reactions are grouped by the subsystem or pathway that their identifiers have in BiGG, VMH, KEGG or MetaCyc, so a group may be only a fragment of its pathway.

1. D-glucosamine transport via PEP:Pyr PTS (rxn05569_c0)
   Phosphoenolpyruvate [cytosol] + GLUM [extracellular space] ⇌ Pyruvate [cytosol] + D-Glucosamine phosphate [cytosol]
   Genes: HMPREF0351_10962

2. D-fructose transport via PEP:Pyr PTS (rxn05560_c0)
   Phosphoenolpyruvate [cytosol] + D-Fructose [extracellular space] ⇌ Pyruvate [cytosol] + D-fructose-1-phosphate [cytosol]
   Genes: HMPREF0351_11611 and HMPREF0351_10725 and HMPREF0351_10962 and HMPREF0351_10726

3. mannitol transport via PEP:Pyr PTS (rxn05617_c0)
   Phosphoenolpyruvate [cytosol] + D-Mannitol [extracellular space] ⇌ Pyruvate [cytosol] + D-mannitol-1-phosphate [cytosol]
   Genes: HMPREF0351_12309 and HMPREF0351_12315 and HMPREF0351_12313 and HMPREF0351_12308 and HMPREF0351_10962 and HMPREF0351_10361

4. maltose transport via PEP:Pyr PTS (rxn05607_c0)
   Phosphoenolpyruvate [cytosol] + Maltose [extracellular space] ⇌ Pyruvate [cytosol] + maltose-6-phosphate [cytosol]
   Genes: HMPREF0351_10962 and HMPREF0351_10419

5. sucrose transport via PEP:Pyr PTS (rxn05655_c0)
   Phosphoenolpyruvate [cytosol] + Sucrose [extracellular space] ⇌ Pyruvate [cytosol] + 6-Phosphosucrose [cytosol]
   Genes: HMPREF0351_10962 and HMPREF0351_11799 and HMPREF0351_10658

6. Galactitol transport via PEP:Pyr PTS (rxn05567_c0)
   Phosphoenolpyruvate [cytosol] + Dulcose [extracellular space] ⇌ Pyruvate [cytosol] + Galactitol 1-phosphate [cytosol]
   Genes: HMPREF0351_10962 and HMPREF0351_11051 and HMPREF0351_11052 and HMPREF0351_11053

7. N-Acetyl-D-glucosamine transport via PEP:Pyr PTS (rxn05485_c0)
   Phosphoenolpyruvate [cytosol] + N-Acetyl-D-glucosamine [extracellular space] ⇌ Pyruvate [cytosol] + N-Acetyl-D-glucosamine 6-phosphate [cytosol]
   Genes: HMPREF0351_12626 and HMPREF0351_11011 and HMPREF0351_10962 and HMPREF0351_13037

8. arbutin transport via PEP:Pyr PTS (rxn05501_c0)
   Phosphoenolpyruvate [cytosol] + Ursin [extracellular space] ⇌ Pyruvate [cytosol] + Arbutin-6P [cytosol]
   Genes: HMPREF0351_12921 and HMPREF0351_10379 and HMPREF0351_10624 and HMPREF0351_11993 and HMPREF0351_10962

9. D-sorbitol transport via PEP:Pyr PTS (rxn10184_c0)
   Phosphoenolpyruvate [cytosol] + Sorbitol [extracellular space] ⇌ Pyruvate [cytosol] + Sorbitol 6-phosphate [cytosol]
   Genes: HMPREF0351_11530 and HMPREF0351_11527 and HMPREF0351_12326 and HMPREF0351_11529 and HMPREF0351_10962

10. D-mannose transport via PEP:Pyr PTS (rxn05610_c0)
   Phosphoenolpyruvate [cytosol] + D-Mannose [extracellular space] ⇌ Pyruvate [cytosol] + D-mannose-6-phosphate [cytosol]
   Genes: (HMPREF0351_10772 and HMPREF0351_10706 and HMPREF0351_12963 and HMPREF0351_10289 and HMPREF0351_12919 and HMPREF0351_11794 and HMPREF0351_12883 and HMPREF0351_12240) or (HMPREF0351_10704 and HMPREF0351_10705 and HMPREF0351_10290 and HMPREF0351_12243 and HMPREF0351_10769 and HMPREF0351_11793 and HMPREF0351_12242 and HMPREF0351_12880 and HMPREF0351_12241 and HMPREF0351_12881 and HMPREF0351_12964 and HMPREF0351_10962 and HMPREF0351_12918 and HMPREF0351_10771 and HMPREF0351_12882 and HMPREF0351_12917 and HMPREF0351_10770 and HMPREF0351_10287)

11. D-glucose transport via PEP:Pyr PTS (rxn05226_c0)
   D-Glucose [extracellular space] + Phosphoenolpyruvate [cytosol] ⇌ Pyruvate [cytosol] + D-glucose-6-phosphate [cytosol]
   Genes: HMPREF0351_10962 or HMPREF0351_10419

12. trehalose transport via PEP:Pyr PTS (rxn02005_c0)
   Phosphoenolpyruvate [cytosol] + TRHL [extracellular space] ⇌ Pyruvate [cytosol] + Trehalose 6-phosphate [cytosol]
   Genes: HMPREF0351_10962 and HMPREF0351_10138

13. ATP phosphohydrolase (glycerol-3-phosphate-importing) (rxn05158_c0), EC 3.6.3.20, 7.6.2.j
   H2O [cytosol] + ATP [cytosol] + Glycerol-3-phosphate [extracellular space] → ADP [cytosol] + Phosphate [cytosol] + H+ [cytosol] + Glycerol-3-phosphate [cytosol]
   Genes: HMPREF0351_13007

14. L-arabinose transport via proton symport (rxn05500_c0)
   H+ [extracellular space] + L-Arabinose [extracellular space] ⇌ H+ [cytosol] + L-Arabinose [cytosol]
   Genes: HMPREF0351_12335

15. arginine/ornithine antiporter (rxn10131_c0)
   L-Arginine [extracellular space] + Ornithine [cytosol] ⇌ L-Arginine [cytosol] + Ornithine [extracellular space]
   Genes: HMPREF0351_11563 and HMPREF0351_10557 and HMPREF0351_10660 and HMPREF0351_11100

16. nonpolar-amino-acid-transporting ATPase (rxn05219_c0), EC 3.6.3.22
   H2O [cytosol] + ATP [cytosol] + L-Methionine [extracellular space] → ADP [cytosol] + Phosphate [cytosol] + L-Methionine [cytosol] + H+ [cytosol]
   Genes: HMPREF0351_10645 and HMPREF0351_10646 and HMPREF0351_10573 and HMPREF0351_10574

17. choline transport via ABC system (rxn05159_c0)
   H2O [cytosol] + ATP [cytosol] + Choline [extracellular space] → ADP [cytosol] + Phosphate [cytosol] + H+ [cytosol] + Choline [cytosol]
   Genes: HMPREF0351_10197 and HMPREF0351_10198 and HMPREF0351_10196 and HMPREF0351_10195

18. 4-aminobutyrate/glutamate antiport (rxn10136_c0)
   L-Glutamate [extracellular space] + GABA [cytosol] ⇌ L-Glutamate [cytosol] + GABA [extracellular space]
   Genes: HMPREF0351_11471 and HMPREF0351_10260

19. spermidine transport via ABC system (rxn05175_c0), EC 3.6.3.31
   H2O [cytosol] + ATP [cytosol] + Spermidine [extracellular space] → ADP [cytosol] + Phosphate [cytosol] + H+ [cytosol] + Spermidine [cytosol]
   Genes: HMPREF0351_10699 and HMPREF0351_10697 and HMPREF0351_10700 and HMPREF0351_10698

20. D-xylose transport in via proton symport (rxn05671_c0)
   H+ [extracellular space] + Xylose [extracellular space] ⇌ H+ [cytosol] + Xylose [cytosol]
   Genes: HMPREF0351_12335

21. D-methionine transport via ABC system (rxn05183_c0), EC 7.4.2.j
   H2O [cytosol] + ATP [cytosol] + D-Methionine [extracellular space] → ADP [cytosol] + Phosphate [cytosol] + H+ [cytosol] + D-Methionine [cytosol]
   Genes: HMPREF0351_10574 and HMPREF0351_10646 and HMPREF0351_10573 and HMPREF0351_10645

22. putrescine transport via ABC system (rxn05163_c0), EC 3.6.3.31
   H2O [cytosol] + ATP [cytosol] + Putrescine [extracellular space] → ADP [cytosol] + Phosphate [cytosol] + H+ [cytosol] + Putrescine [cytosol]
   Genes: HMPREF0351_10697 and HMPREF0351_10700 and HMPREF0351_10699 and HMPREF0351_10698

23. L-arabinose transport via ABC system (rxn05173_c0)
   H2O [cytosol] + ATP [cytosol] + L-Arabinose [extracellular space] → ADP [cytosol] + Phosphate [cytosol] + H+ [cytosol] + L-Arabinose [cytosol]
   Genes: (HMPREF0351_12993 and HMPREF0351_12994 and HMPREF0351_13006 and HMPREF0351_12506 and HMPREF0351_12505 and HMPREF0351_12507) or HMPREF0351_12250 or HMPREF0351_11220 or HMPREF0351_11221 or HMPREF0351_11222

24. ATP phosphohydrolase (disaccharide-importing) (rxn05608_c0), EC 3.6.3.18
   H2O [cytosol] + ATP [cytosol] + Amylotriose [extracellular space] → ADP [cytosol] + Phosphate [cytosol] + H+ [cytosol] + Amylotriose [cytosol]
   Genes: HMPREF0351_12340 and HMPREF0351_11437 and HMPREF0351_11671 and HMPREF0351_11438 and HMPREF0351_11436

25. D-galactose transport in via proton symport (rxn05566_c0)
   H+ [extracellular space] + Galactose [extracellular space] ⇌ H+ [cytosol] + Galactose [cytosol]
   Genes: HMPREF0351_12335

26. Maltose-ABC transport (rxn05170_c0), EC 3.6.3.18, 3.6.3.19, 3.A.1.1.-
   H2O [cytosol] + ATP [cytosol] + Maltose [extracellular space] → ADP [cytosol] + Phosphate [cytosol] + H+ [cytosol] + Maltose [cytosol]
   Genes: (HMPREF0351_12993 and HMPREF0351_12994 and HMPREF0351_13006 and HMPREF0351_12506 and HMPREF0351_12505 and HMPREF0351_12507) or HMPREF0351_12250 or HMPREF0351_10528 or (HMPREF0351_12340 and HMPREF0351_11437 and HMPREF0351_11671 and HMPREF0351_11438 and HMPREF0351_11436)

27. Glycine betaine transport via ABC system (rxn05181_c0), EC 3.A.1.12.-
   H2O [cytosol] + ATP [cytosol] + BET [extracellular space] → ADP [cytosol] + Phosphate [cytosol] + H+ [cytosol] + BET [cytosol]
   Genes: (HMPREF0351_12370 and HMPREF0351_12369) or HMPREF0351_11163 or HMPREF0351_11162 or HMPREF0351_12370

28. formate transport in via proton symport (rxn05559_c0)
   Formate [extracellular space] + H+ [extracellular space] ⇌ Formate [cytosol] + H+ [cytosol]
   Genes: HMPREF0351_10130

29. nonpolar-amino-acid-transporting ATPase (rxn05165_c0), EC 3.6.3.22
   H2O [cytosol] + ATP [cytosol] + L-Proline [extracellular space] → ADP [cytosol] + Phosphate [cytosol] + H+ [cytosol] + L-Proline [cytosol]
   Genes: HMPREF0351_11163 or HMPREF0351_11162

30. manganese transport in via proton symport (rxn05618_c0), EC 2.A.55.-.-
   Mn2+ [extracellular space] + H+ [extracellular space] → Mn2+ [cytosol] + H+ [cytosol]
   Genes: HMPREF0351_11998

31. Carnitine-ABC transport (rxn05180_c0)
   H2O [cytosol] + ATP [cytosol] + Carnitine [extracellular space] → ADP [cytosol] + Phosphate [cytosol] + H+ [cytosol] + Carnitine [cytosol]
   Genes: HMPREF0351_10197 and HMPREF0351_10198 and HMPREF0351_10196 and HMPREF0351_10195

32. monosaccharide-transporting ATPase (rxn05160_c0), EC 3.6.3.17
   H2O [cytosol] + ATP [cytosol] + D-Ribose [extracellular space] → ADP [cytosol] + Phosphate [cytosol] + H+ [cytosol] + D-Ribose [cytosol]
   Genes: HMPREF0351_10451

33. Crotono-betaine ABC transport (rxn05192_c0)
   H2O [cytosol] + ATP [cytosol] + crotonobetaine [extracellular space] → ADP [cytosol] + Phosphate [cytosol] + H+ [cytosol] + crotonobetaine [cytosol]
   Genes: HMPREF0351_12370 and HMPREF0351_12369

34. maltohexaose transport via ABC system (rxn10174_c0)
   H2O [cytosol] + ATP [cytosol] + Maltohexaose [extracellular space] → ADP [cytosol] + Phosphate [cytosol] + H+ [cytosol] + Maltohexaose [cytosol]
   Genes: (HMPREF0351_11671 and HMPREF0351_11437) or (HMPREF0351_12340 and HMPREF0351_11436) or HMPREF0351_11438

35. ATP phosphohydrolase (polar-amino-acid-importing) (rxn05155_c0), EC 3.6.3.21, 7.4.2.1
   H2O [cytosol] + ATP [cytosol] + L-Glutamine [extracellular space] → ADP [cytosol] + Phosphate [cytosol] + L-Glutamine [cytosol] + H+ [cytosol]
   Genes: HMPREF0351_11286 and HMPREF0351_11646

36. D-Glucose-ABC transport (rxn05147_c0), EC 7.5.2.-
   H2O [cytosol] + ATP [cytosol] + D-Glucose [extracellular space] → ADP [cytosol] + Phosphate [cytosol] + D-Glucose [cytosol] + H+ [cytosol]
   Genes: (HMPREF0351_12993 and HMPREF0351_12994 and HMPREF0351_13006 and HMPREF0351_12506 and HMPREF0351_12505 and HMPREF0351_12507) or HMPREF0351_12250